# Microbial metabolism in diverse environments - Vibrio cholerae O1 El Tor N16961 (part 1 of 2)
KEGG pathway vch01120
Organism: Vibrio cholerae O1 El Tor N16961 (Prokaryotes > Bacteria > other Gammaproteobacteria > Vibrio)
Genes are placed on KEGG's reference pathway by orthology. The organism may not use every step.
Class: Pathway map

Pentose phosphate pathway (Pentose phosphate cycle) (module M00004, complete in this genome):
1) beta-D-Glucose 6-phosphate <=> D-Glucono-1,5-lactone 6-phosphate. beta-D-Glucose 6-phosphate + NADP+ <=> D-Glucono-1,5-lactone 6-phosphate + NADPH + H+ (R02736, EC 1.1.1.363, 1.1.1.49). Catalysed by glucose-6-phosphate 1-dehydrogenase: VC_A0896. Alternatively: beta-D-Glucose 6-phosphate + NAD+ <=> D-Glucono-1,5-lactone 6-phosphate + NADH + H+ (R10907, EC 1.1.1.363). Catalysed by glucose-6-phosphate 1-dehydrogenase: VC_A0896.
2) D-Glucono-1,5-lactone 6-phosphate <=> 6-Phospho-D-gluconate. D-Glucono-1,5-lactone 6-phosphate + H2O <=> 6-Phospho-D-gluconate (R02035, EC 3.1.1.31). Catalysed by 6-phosphogluconolactonase: VC_A0897.
3) 6-Phospho-D-gluconate <=> D-Ribulose 5-phosphate. 6-Phospho-D-gluconate + NADP+ <=> D-Ribulose 5-phosphate + CO2 + NADPH + H+ (R01528, EC 1.1.1.44). Catalysed by 6-phosphogluconate dehydrogenase: VC_A0898. Alternatively: 6-Phospho-D-gluconate + NAD+ <=> D-Ribulose 5-phosphate + CO2 + NADH + H+ (R10221, EC 1.1.1.343). Catalysed by 6-phosphogluconate dehydrogenase: VC_A0898.
4) D-Ribulose 5-phosphate <=> D-Xylulose 5-phosphate (R01529, EC 5.1.3.1). Catalysed by ribulose-phosphate 3-epimerase: VC_2625.
5) From the product of step 3: D-Ribulose 5-phosphate <=> D-Ribose 5-phosphate. D-Ribose 5-phosphate <=> D-Ribulose 5-phosphate (R01056, EC 5.3.1.6). Catalysed by ribose 5-phosphate isomerase A: VC_2480.
6) D-Ribose 5-phosphate + D-Xylulose 5-phosphate <=> Sedoheptulose 7-phosphate + D-Glyceraldehyde 3-phosphate. Sedoheptulose 7-phosphate + D-Glyceraldehyde 3-phosphate <=> D-Ribose 5-phosphate + D-Xylulose 5-phosphate (R01641, EC 2.2.1.1). Catalysed by transketolase: VC_0473, VC_A0624.
7) Sedoheptulose 7-phosphate + D-Glyceraldehyde 3-phosphate <=> D-Erythrose 4-phosphate + D-Fructose 6-phosphate (R08575, EC 2.2.1.2). Catalysed by transaldolase: VC_A0623.
8) D-Erythrose 4-phosphate + D-Xylulose 5-phosphate <=> D-Fructose 6-phosphate + D-Glyceraldehyde 3-phosphate. D-Fructose 6-phosphate + D-Glyceraldehyde 3-phosphate <=> D-Erythrose 4-phosphate + D-Xylulose 5-phosphate (R01067, EC 2.2.1.1). Catalysed by transketolase: VC_0473, VC_A0624.
9) D-Fructose 6-phosphate <=> alpha-D-Glucose 6-phosphate. alpha-D-Glucose 6-phosphate <=> D-Fructose 6-phosphate (R13199, EC 5.3.1.9). Catalysed by glucose-6-phosphate isomerase: VC_0374.
10) alpha-D-Glucose 6-phosphate <=> beta-D-Glucose 6-phosphate (R02739, EC 5.1.3.15, 5.3.1.9). Catalysed by glucose-6-phosphate 1-epimerase: VC_2001; glucose-6-phosphate isomerase: VC_0374.

Methylcitrate cycle (module M00982, complete in this genome):
1) Oxaloacetate + Propanoyl-CoA <=> 2-Methylcitrate. 2-Methylcitrate + CoA <=> Propanoyl-CoA + Oxaloacetate + H2O (R00931, EC 2.3.3.5). Catalysed by 2-methylcitrate synthase: VC_1337.
2) 2-Methylcitrate <=> 2-Methyl-trans-aconitate. 2-Methylcitrate <=> 2-Methyl-trans-aconitate + H2O (R11263, EC 4.2.1.117). Catalysed by 2-methylcitrate dehydratase (2-methyl-trans-aconitate forming): VC_1338.
3) 2-Methyl-trans-aconitate <=> (Z)-But-2-ene-1,2,3-tricarboxylate (R11264, EC 5.3.3.-). Catalysed by 2-methylaconitate isomerase: VC_1339.
4) (Z)-But-2-ene-1,2,3-tricarboxylate <=> (2S,3R)-3-Hydroxybutane-1,2,3-tricarboxylate. (2S,3R)-3-Hydroxybutane-1,2,3-tricarboxylate <=> (Z)-But-2-ene-1,2,3-tricarboxylate + H2O (R04425, EC 4.2.1.99). Catalysed by aconitate hydratase 2 / 2-methylisocitrate dehydratase: VC_0604.
5) (2S,3R)-3-Hydroxybutane-1,2,3-tricarboxylate <=> Succinate. (2S,3R)-3-Hydroxybutane-1,2,3-tricarboxylate <=> Pyruvate + Succinate (R00409, EC 4.1.3.30). Catalysed by isocitrate/methylisocitrate lyase: VC_0736; methylisocitrate lyase: VC_1336.
6) Succinate <=> Fumarate. Quinone + Succinate <=> Hydroquinone + Fumarate (R02164, EC 1.3.5.1). Catalysed by succinate dehydrogenase flavoprotein subunit: VC_2089; succinate dehydrogenase iron-sulfur subunit: VC_2088; succinate dehydrogenase cytochrome b subunit: VC_2091; succinate dehydrogenase membrane anchor subunit: VC_2090; succinate dehydrogenase flavoprotein subunit: VC_2656; succinate dehydrogenase iron-sulfur subunit: VC_2657; succinate dehydrogenase subunit C: VC_2658; succinate dehydrogenase subunit D: VC_2659.
7) Fumarate <=> (S)-Malate. (S)-Malate <=> Fumarate + H2O (R01082, EC 4.2.1.2). Catalysed by fumarate hydratase, class I: VC_1304; fumarate hydratase, class II: VC_1573.
8) (S)-Malate <=> Oxaloacetate. (S)-Malate + NAD+ <=> Oxaloacetate + NADH + H+ (R00342, EC 1.1.1.37). Catalysed by malate dehydrogenase: VC_0432.

Ectoine biosynthesis, aspartate => ectoine (module M00033, complete in this genome):
1) L-Aspartate <=> 4-Phospho-L-aspartate. ATP + L-Aspartate <=> ADP + 4-Phospho-L-aspartate (R00480, EC 2.7.2.4). Catalysed by aspartate kinase: VC_0391, VC_0547, VC_A0822; bifunctional aspartokinase / homoserine dehydrogenase 1: VC_2364; bifunctional aspartokinase / homoserine dehydrogenase 2: VC_2684.
2) 4-Phospho-L-aspartate <=> L-Aspartate 4-semialdehyde. L-Aspartate 4-semialdehyde + Orthophosphate + NADP+ <=> 4-Phospho-L-aspartate + NADPH + H+ (R02291, EC 1.2.1.11). Catalysed by aspartate-semialdehyde dehydrogenase: VC_2036, VC_2107.
3) L-Aspartate 4-semialdehyde <=> L-2,4-Diaminobutanoate. L-Glutamate + L-Aspartate 4-semialdehyde <=> 2-Oxoglutarate + L-2,4-Diaminobutanoate (R06977, EC 2.6.1.76). Catalysed by diaminobutyrate-2-oxoglutarate transaminase: VC_A0824.
4) L-2,4-Diaminobutanoate <=> N(gamma)-Acetyldiaminobutyrate. L-2,4-Diaminobutanoate + Acetyl-CoA <=> N(gamma)-Acetyldiaminobutyrate + CoA (R06978, EC 2.3.1.178). Catalysed by L-2,4-diaminobutyric acid acetyltransferase: VC_A0825.
5) N(gamma)-Acetyldiaminobutyrate <=> Ectoine. N(gamma)-Acetyldiaminobutyrate <=> H2O + Ectoine (R06979, EC 4.2.1.108). Catalysed by L-ectoine synthase: VC_A0823.

Ascorbate degradation, ascorbate => D-xylulose-5P (module M00550, complete in this genome):
1) Ascorbate <=> L-Ascorbate 6-phosphate. Protein N(pi)-phospho-L-histidine + Ascorbate <=> Protein histidine + L-Ascorbate 6-phosphate (R07671, EC 2.7.1.194). Catalysed by ascorbate PTS system EIIA or EIIAB component: VC_A0245; ascorbate PTS system EIIB component: VC_A0246.
2) L-Ascorbate 6-phosphate <=> 3-Dehydro-L-gulonate 6-phosphate. L-Ascorbate 6-phosphate + H2O <=> 3-Dehydro-L-gulonate 6-phosphate (R07677, EC 3.1.1.-). Catalysed by L-ascorbate 6-phosphate lactonase: VC_A0248.
3) 3-Dehydro-L-gulonate 6-phosphate <=> L-Xylulose 5-phosphate. 3-Dehydro-L-gulonate 6-phosphate + H+ <=> L-Xylulose 5-phosphate + CO2 (R07125, EC 4.1.1.85). Catalysed by 3-dehydro-L-gulonate-6-phosphate decarboxylase: VC_A0242.
4) L-Xylulose 5-phosphate <=> L-Ribulose 5-phosphate. L-Ribulose 5-phosphate <=> L-Xylulose 5-phosphate (R03244, EC 5.1.3.22). Catalysed by L-ribulose-5-phosphate 3-epimerase: VC_A0241.
5) L-Ribulose 5-phosphate <=> D-Xylulose 5-phosphate (R05850, EC 5.1.3.4). Catalysed by L-ribulose-5-phosphate 4-epimerase: VC_A0244.

Entner-Doudoroff pathway, glucose-6P => glyceraldehyde-3P + pyruvate (module M00008, complete in this genome):
1) beta-D-Glucose 6-phosphate <=> D-Glucono-1,5-lactone 6-phosphate. Reaction R02736 (VC_A0896), as in step 1 of module M00004.
2) D-Glucono-1,5-lactone 6-phosphate <=> 6-Phospho-D-gluconate. Reaction R02035 (VC_A0897), as in step 2 of module M00004.
3) 6-Phospho-D-gluconate <=> 2-Dehydro-3-deoxy-6-phospho-D-gluconate. 6-Phospho-D-gluconate <=> 2-Dehydro-3-deoxy-6-phospho-D-gluconate + H2O (R02036, EC 4.2.1.12). Catalysed by phosphogluconate dehydratase: VC_0288.
4) 2-Dehydro-3-deoxy-6-phospho-D-gluconate <=> D-Glyceraldehyde 3-phosphate + Pyruvate (R05605, EC 4.1.2.14). Catalysed by 2-dehydro-3-deoxyphosphogluconate aldolase / (4S)-4-hydroxy-2-oxoglutarate aldolase: VC_0285.

Assimilatory sulfate reduction, sulfate => H2S (module M00176, complete in this genome):
1) Sulfate <=> Adenylyl sulfate. ATP + Sulfate <=> Diphosphate + Adenylyl sulfate (R00529, EC 2.7.7.4). Catalysed by sulfate adenylyltransferase subunit 1: VC_2559; sulfate adenylyltransferase subunit 2: VC_2560.
2) Adenylyl sulfate <=> 3'-Phosphoadenylyl sulfate. ATP + Adenylyl sulfate <=> ADP + 3'-Phosphoadenylyl sulfate (R00509, EC 2.7.1.25). Catalysed by adenylylsulfate kinase: VC_2558.
3) 3'-Phosphoadenylyl sulfate <=> Sulfite. Thioredoxin + 3'-Phosphoadenylyl sulfate <=> Thioredoxin disulfide + Sulfite + Adenosine 3',5'-bisphosphate (R02021, EC 1.8.4.8). Catalysed by phosphoadenosine phosphosulfate reductase: VC_0386.
4) Sulfite <=> Hydrogen sulfide. Hydrogen sulfide + 3 NADP+ + 3 H2O <=> Sulfite + 3 NADPH + 3 H+ (R00858, EC 1.8.1.2). Catalysed by sulfite reductase (NADPH) flavoprotein alpha-component: VC_0384; sulfite reductase (NADPH) hemoprotein beta-component: VC_0385.

Phosphate acetyltransferase-acetate kinase pathway, acetyl-CoA => acetate (module M00579, complete in this genome):
1) Acetyl-CoA <=> Acetyl phosphate. Acetyl-CoA + Orthophosphate <=> CoA + Acetyl phosphate (R00230, EC 2.3.1.8). Catalysed by phosphate acetyltransferase: VC_1097.
2) Acetyl phosphate <=> Acetate. ATP + Acetate <=> ADP + Acetyl phosphate (R00315, EC 2.7.2.1). Catalysed by acetate kinase: VC_1098, VC_A0235.

Reductive pentose phosphate cycle (Calvin cycle) (module M00165, partly present):
1) CO2 + D-Ribulose 1,5-bisphosphate <=> 3-Phospho-D-glycerate. Reaction R00024. No gene is listed for this step.
2) 3-Phospho-D-glycerate <=> 3-Phospho-D-glyceroyl phosphate. ATP + 3-Phospho-D-glycerate <=> ADP + 3-Phospho-D-glyceroyl phosphate (R01512, EC 2.7.2.3). Catalysed by phosphoglycerate kinase: VC_0477.
3) 3-Phospho-D-glyceroyl phosphate <=> D-Glyceraldehyde 3-phosphate. D-Glyceraldehyde 3-phosphate + Orthophosphate + NAD+ <=> 3-Phospho-D-glyceroyl phosphate + NADH + H+ (R01061, EC 1.2.1.12). Catalysed by glyceraldehyde 3-phosphate dehydrogenase (phosphorylating): VC_2000, VC_A0843.
4) D-Glyceraldehyde 3-phosphate <=> Glycerone phosphate (R01015, EC 5.3.1.1). Catalysed by triosephosphate isomerase (TIM): VC_2670.
5) D-Glyceraldehyde 3-phosphate + Glycerone phosphate <=> D-Fructose 1,6-bisphosphate. D-Fructose 1,6-bisphosphate <=> Glycerone phosphate + D-Glyceraldehyde 3-phosphate (R01068, EC 4.1.2.13). Catalysed by fructose-bisphosphate aldolase, class II: VC_0478.
6) D-Fructose 1,6-bisphosphate <=> D-Fructose 6-phosphate. D-Fructose 1,6-bisphosphate + H2O <=> D-Fructose 6-phosphate + Orthophosphate (R00762, EC 3.1.3.11). Catalysed by fructose-1,6-bisphosphatase II: VC_2688; fructose-1,6-bisphosphatase I: VC_2544.
7) D-Fructose 6-phosphate + D-Glyceraldehyde 3-phosphate <=> D-Erythrose 4-phosphate + D-Xylulose 5-phosphate. Reaction R01067 (VC_0473, VC_A0624), as in step 8 of module M00004.
8) D-Erythrose 4-phosphate + Glycerone phosphate <=> Sedoheptulose 1,7-bisphosphate. Sedoheptulose 1,7-bisphosphate <=> Glycerone phosphate + D-Erythrose 4-phosphate (R01829, EC 4.1.2.13). Catalysed by fructose-bisphosphate aldolase, class II: VC_0478.
9) From the product of step 7: D-Erythrose 4-phosphate + D-Fructose 6-phosphate <=> Sedoheptulose 7-phosphate + D-Glyceraldehyde 3-phosphate. Reaction R08575 (VC_A0623), as in step 7 of module M00004.
10) From the product of step 8: Sedoheptulose 1,7-bisphosphate <=> Sedoheptulose 7-phosphate. Reaction R01845. No gene is listed for this step.
11) Sedoheptulose 7-phosphate + D-Glyceraldehyde 3-phosphate <=> D-Ribose 5-phosphate + D-Xylulose 5-phosphate. Reaction R01641 (VC_0473, VC_A0624), as in step 6 of module M00004.
12) D-Ribose 5-phosphate <=> D-Ribulose 5-phosphate. Reaction R01056 (VC_2480), as in step 5 of module M00004.
13) From the product of step 11: D-Xylulose 5-phosphate <=> D-Ribulose 5-phosphate. Reaction R01529 (VC_2625), as in step 4 of module M00004.
14) D-Ribulose 5-phosphate <=> D-Ribulose 1,5-bisphosphate. ATP + D-Ribulose 5-phosphate <=> ADP + D-Ribulose 1,5-bisphosphate (R01523, EC 2.7.1.19). Catalysed by phosphoribulokinase: VC_2613.

Reductive citrate cycle (Arnon-Buchanan cycle) (module M00173, partly present):
1) Acetyl-CoA <=> Pyruvate. 2 Reduced ferredoxin + Acetyl-CoA + CO2 + 2 H+ <=> 2 Oxidized ferredoxin + Pyruvate + CoA (R01196, EC 1.2.7.1). Catalysed by pyruvate-ferredoxin/flavodoxin oxidoreductase: VC_A0530. Alternatively: Pyruvate + CoA + Oxidized flavodoxin <=> Acetyl-CoA + CO2 + Reduced flavodoxin (R10866, EC 1.2.8.1). Catalysed by pyruvate-ferredoxin/flavodoxin oxidoreductase: VC_A0530.
2) Pyruvate <=> Phosphoenolpyruvate. ATP + Pyruvate + H2O <=> AMP + Phosphoenolpyruvate + Orthophosphate (R00199, EC 2.7.9.2). Catalysed by pyruvate, water dikinase: VC_A0987.
3) Phosphoenolpyruvate <=> Oxaloacetate. Orthophosphate + Oxaloacetate <=> H2O + Phosphoenolpyruvate + CO2 (R00345, EC 4.1.1.31). Catalysed by phosphoenolpyruvate carboxylase: VC_2646.
4) Oxaloacetate <=> (S)-Malate. Reaction R00342 (VC_0432), as in step 8 of module M00982.
5) (S)-Malate <=> Fumarate. Reaction R01082 (VC_1304, VC_1573), as in step 7 of module M00982.
6) Fumarate <=> Succinate. Reaction R02164 (VC_2089, VC_2088, VC_2091, VC_2090, VC_2656, VC_2657, VC_2658, VC_2659), as in step 6 of module M00982.
7) Succinate <=> Succinyl-CoA. ATP + Succinate + CoA <=> ADP + Orthophosphate + Succinyl-CoA (R00405, EC 6.2.1.5). Catalysed by succinyl-CoA synthetase alpha subunit: VC_2084; succinyl-CoA synthetase beta subunit: VC_2085.
8) Succinyl-CoA <=> 2-Oxoglutarate. Reaction R01197. No gene is listed for this step.
9) 2-Oxoglutarate <=> Isocitrate. Isocitrate + NADP+ <=> 2-Oxoglutarate + CO2 + NADPH + H+ (R00267, EC 1.1.1.42). Catalysed by isocitrate dehydrogenase: VC_1141.
10) Isocitrate <=> cis-Aconitate. Isocitrate <=> cis-Aconitate + H2O (R01900, EC 4.2.1.3). Catalysed by aconitate hydratase 2 / 2-methylisocitrate dehydratase: VC_0604.
11) cis-Aconitate <=> Citrate. Citrate <=> cis-Aconitate + H2O (R01325, EC 4.2.1.3). Catalysed by aconitate hydratase 2 / 2-methylisocitrate dehydratase: VC_0604.
12) Citrate <=> (3S)-Citryl-CoA. Reaction R01322. No gene is listed for this step.
13) (3S)-Citryl-CoA <=> Oxaloacetate + Acetyl-CoA. Reaction R00354. No gene is listed for this step.

Formaldehyde assimilation, serine pathway (module M00346, partly present):
1) Glycine <=> L-Serine. 5,10-Methylenetetrahydrofolate + Glycine + H2O <=> Tetrahydrofolate + L-Serine (R00945, EC 2.1.2.1). Catalysed by glycine hydroxymethyltransferase: VC_0941, VC_A0278.
2) L-Serine <=> Hydroxypyruvate. L-Serine + Glyoxylate <=> Hydroxypyruvate + Glycine (R00588, EC 2.6.1.45). Catalysed by alanine-glyoxylate transaminase / serine-glyoxylate transaminase / serine-pyruvate transaminase: VC_0392.
3) Hydroxypyruvate <=> D-Glycerate. D-Glycerate + NAD+ <=> Hydroxypyruvate + NADH + H+ (R01388, EC 1.1.1.29). Catalysed by glycerate dehydrogenase: VC_2504.
4) D-Glycerate <=> 2-Phospho-D-glycerate. D-Glycerate + ATP <=> 2-Phospho-D-glycerate + ADP (R08572, EC 2.7.1.165). Catalysed by glycerate 2-kinase: VC_A0903.
5) 2-Phospho-D-glycerate <=> Phosphoenolpyruvate. 2-Phospho-D-glycerate <=> Phosphoenolpyruvate + H2O (R00658, EC 4.2.1.11). Catalysed by enolase 1/2/3: VC_2447.
6) Phosphoenolpyruvate <=> Oxaloacetate. Reaction R00345 (VC_2646), as in step 3 of module M00173.
7) Oxaloacetate <=> (S)-Malate. Reaction R00342 (VC_0432), as in step 8 of module M00982.
8) (S)-Malate <=> L-Malyl-CoA. Reaction R01256. No gene is listed for this step.
9) L-Malyl-CoA <=> Glyoxylate. Reaction R00473. No gene is listed for this step.
10) Glyoxylate <=> Glycine. Reaction R00588 (VC_0392), as in step 2 of module M00346.

Further reactions:
  Acetyl-CoA <=> Malonyl-CoA. ATP + Acetyl-CoA + HCO3- <=> ADP + Orthophosphate + Malonyl-CoA (R00742, EC 6.4.1.2). Catalysed by acetyl-CoA carboxylase, biotin carboxylase subunit: VC_0295; acetyl-CoA carboxylase carboxyl transferase subunit alpha: VC_2244; acetyl-CoA carboxylase carboxyl transferase subunit beta: VC_1000; acetyl-CoA carboxylase biotin carboxyl carrier protein: VC_0296.
  3-Hydroxypropionyl-CoA <=> Propenoyl-CoA. 3-Hydroxypropionyl-CoA <=> Propenoyl-CoA + H2O (R03045, EC 4.2.1.17). Catalysed by 3-hydroxyacyl-CoA dehydrogenase / enoyl-CoA hydratase / 3-hydroxybutyryl-CoA epimerase: VC_1047; 3-hydroxyacyl-CoA dehydrogenase / enoyl-CoA hydratase / 3-hydroxybutyryl-CoA epimerase / enoyl-CoA isomerase: VC_2758.
  Propenoyl-CoA <=> Propanoyl-CoA. Propanoyl-CoA + NADP+ <=> Propenoyl-CoA + NADPH + H+ (R00919, EC 1.3.1.-). Catalysed by acrylyl-CoA reductase (NADPH): VC_0026.
  Crotonoyl-CoA <=> (S)-3-Hydroxybutanoyl-CoA. (S)-3-Hydroxybutanoyl-CoA <=> Crotonoyl-CoA + H2O (R03026, EC 4.2.1.17). Catalysed by 3-hydroxyacyl-CoA dehydrogenase / enoyl-CoA hydratase / 3-hydroxybutyryl-CoA epimerase: VC_1047; 3-hydroxyacyl-CoA dehydrogenase / enoyl-CoA hydratase / 3-hydroxybutyryl-CoA epimerase / enoyl-CoA isomerase: VC_2758.
  (S)-3-Hydroxybutanoyl-CoA <=> Acetoacetyl-CoA. (S)-3-Hydroxybutanoyl-CoA + NAD+ <=> Acetoacetyl-CoA + NADH + H+ (R01975, EC 1.1.1.35). Catalysed by 3-hydroxyacyl-CoA dehydrogenase / enoyl-CoA hydratase / 3-hydroxybutyryl-CoA epimerase: VC_1047; 3-hydroxyacyl-CoA dehydrogenase / enoyl-CoA hydratase / 3-hydroxybutyryl-CoA epimerase / enoyl-CoA isomerase: VC_2758.
  Acetoacetyl-CoA <=> Acetyl-CoA. 2 Acetyl-CoA <=> CoA + Acetoacetyl-CoA (R00238, EC 2.3.1.16, 2.3.1.9). Catalysed by acetyl-CoA C-acetyltransferase: VC_A0690; acetyl-CoA acyltransferase: VC_1046, VC_2759.
  Acetaldehyde <=> Acetyl-CoA. Acetaldehyde + CoA + NAD+ <=> Acetyl-CoA + NADH + H+ (R00228, EC 1.2.1.10). Catalysed by acetaldehyde dehydrogenase / alcohol dehydrogenase: VC_2033.
  Acetoacetyl-CoA <=> (R)-3-Hydroxybutanoyl-CoA. (R)-3-Hydroxybutanoyl-CoA + NADP+ <=> Acetoacetyl-CoA + NADPH + H+ (R01977, EC 1.1.1.36). Catalysed by acetoacetyl-CoA reductase: VC_A0691.
  Oxaloacetate + Acetyl-CoA <=> Citrate. Citrate + CoA <=> Acetyl-CoA + H2O + Oxaloacetate (R00351, EC 2.3.3.1, 2.3.3.5). Catalysed by citrate synthase: VC_2092; 2-methylcitrate synthase: VC_1337.
  Isocitrate <=> Oxalosuccinate. Isocitrate + NADP+ <=> Oxalosuccinate + NADPH + H+ (R01899, EC 1.1.1.42). Catalysed by isocitrate dehydrogenase: VC_1141.
  Oxalosuccinate <=> 2-Oxoglutarate. Oxalosuccinate <=> 2-Oxoglutarate + CO2 (R00268, EC 1.1.1.42). Catalysed by isocitrate dehydrogenase: VC_1141.
  2-Oxoglutarate <=> L-Glutamate. L-Glutamate + NADP+ + H2O <=> 2-Oxoglutarate + Ammonia + NADPH + H+ (R00248, EC 1.4.1.13). Catalysed by glutamate synthase (NADPH) large chain: VC_2373, VC_2376; glutamate synthase (NADPH) small chain: VC_2374, VC_2377.
  5-Oxopentanoate <=> Glutarate. 5-Oxopentanoate + NAD+ + H2O <=> Glutarate + NADH + H+ (R02401, EC 1.2.1.20). Catalysed by succinate-semialdehyde dehydrogenase / glutarate-semialdehyde dehydrogenase: VC_1745.
  (S)-2-Hydroxyglutarate <=> 2-Oxoglutarate. (S)-2-Hydroxyglutarate + Quinone <=> 2-Oxoglutarate + Hydroquinone (R12217, EC 1.1.5.13). Catalysed by (S)-2-hydroxyglutarate dehydrogenase: VC_A0147.
  L-Lysine <=> D-Lysine (R00460, EC 5.1.1.10). Catalysed by amino-acid racemase: VC_1312.
  (R)-2-Hydroxyglutarate <=> 2-Oxoglutarate (R13036, EC 1.1.-.-). Catalysed by (R)-2-hydroxyglutarate dehydrogenase: VC_1198.
  5-Carboxy-2-pentenoyl-CoA <=> (3S)-3-Hydroxyadipyl-CoA. 5-Carboxy-2-pentenoyl-CoA + H2O <=> (3S)-3-Hydroxyadipyl-CoA (R06942, EC 4.2.1.17). Catalysed by 3-hydroxyacyl-CoA dehydrogenase / enoyl-CoA hydratase / 3-hydroxybutyryl-CoA epimerase: VC_1047; 3-hydroxyacyl-CoA dehydrogenase / enoyl-CoA hydratase / 3-hydroxybutyryl-CoA epimerase / enoyl-CoA isomerase: VC_2758.
  (3S)-3-Hydroxyadipyl-CoA <=> 3-Oxoadipyl-CoA. (3S)-3-Hydroxyadipyl-CoA + NAD+ <=> 3-Oxoadipyl-CoA + NADH + H+ (R06941, EC 1.1.1.35). Catalysed by 3-hydroxyacyl-CoA dehydrogenase / enoyl-CoA hydratase / 3-hydroxybutyryl-CoA epimerase: VC_1047; 3-hydroxyacyl-CoA dehydrogenase / enoyl-CoA hydratase / 3-hydroxybutyryl-CoA epimerase / enoyl-CoA isomerase: VC_2758.
  3-Oxoadipyl-CoA <=> Succinyl-CoA. Succinyl-CoA + Acetyl-CoA <=> CoA + 3-Oxoadipyl-CoA (R00829, EC 2.3.1.16). Catalysed by acetyl-CoA acyltransferase: VC_1046, VC_2759.
  Acetate <=> Acetyl-CoA. ATP + Acetate + CoA <=> AMP + Diphosphate + Acetyl-CoA (R00235, EC 6.2.1.1). Catalysed by acetyl-CoA synthetase: VC_0298.
  Formate + Tetrahydrofolate <=> 10-Formyltetrahydrofolate. Tetrahydrofolate + Formate + ATP <=> ADP + Orthophosphate + 10-Formyltetrahydrofolate (R00943, EC 6.3.4.3). Catalysed by formate--tetrahydrofolate ligase: VC_A0614.
  10-Formyltetrahydrofolate <=> 5,10-Methenyltetrahydrofolate. 5,10-Methenyltetrahydrofolate + H2O <=> 10-Formyltetrahydrofolate + H+ (R01655, EC 3.5.4.9). Catalysed by methylenetetrahydrofolate dehydrogenase (NADP+) / methenyltetrahydrofolate cyclohydrolase: VC_1942.
  5,10-Methenyltetrahydrofolate <=> 5,10-Methylenetetrahydrofolate. 5,10-Methylenetetrahydrofolate + NADP+ <=> 5,10-Methenyltetrahydrofolate + NADPH (R01220, EC 1.5.1.5). Catalysed by methylenetetrahydrofolate dehydrogenase (NADP+) / methenyltetrahydrofolate cyclohydrolase: VC_1942.
  5,10-Methylenetetrahydrofolate <=> 5-Methyltetrahydrofolate. 5-Methyltetrahydrofolate + NAD+ <=> 5,10-Methylenetetrahydrofolate + NADH + H+ (R07168, EC 1.5.1.54). Catalysed by methylenetetrahydrofolate reductase (NADH): VC_2685.
  L-Lysine <=> Cadaverine. L-Lysine <=> Cadaverine + CO2 (R00462, EC 4.1.1.18). Catalysed by lysine decarboxylase: VC_0281.
  (2R)-3-Sulfolactate <=> 3-Sulfopyruvate. (2R)-3-Sulfolactate + NAD+ <=> 3-Sulfopyruvate + NADH + H+ (R07136, EC 1.1.1.37). Catalysed by malate dehydrogenase: VC_0432.
  5-Carboxymethyl-2-hydroxymuconate <=> 5-Carboxy-2-oxohept-3-enedioate (R04379, EC 5.3.3.10). Catalysed by 5-carboxymethyl-2-hydroxymuconate isomerase: VC_2669.
  D-Fructose 6-phosphate <=> D-Fructose 1,6-bisphosphate. ATP + D-Fructose 6-phosphate <=> ADP + D-Fructose 1,6-bisphosphate (R00756, EC 2.7.1.11). Catalysed by 6-phosphofructokinase 1: VC_2689.
